Reactions with no subsystem in an organism or community that the file does not name (part 6 of 6)
Subsystem of LR_RA_Cellulose (itsamit/BovineGut), a genome-scale metabolic model of an organism or community that the file does not name. It holds 819 reactions and 424 genes.

817. S-adenosylmethione:2-demthylmenaquinone methyltransferase (menaquinone 7) (rxn13661_c0lr)
   Menaquinone 7 + H+ + S-Adenosyl-homocysteine -> 2dmmq7 + S-Adenosyl-L-methionine  (c0lr)
   Genes: unknown gene

818. S-adenosylmethione:2-demethylmenaquinone methyltransferase (rxn10094_c0lr)
   S-Adenosyl-L-methionine + 2-Demethylmenaquinone 8 -> S-Adenosyl-homocysteine + H+ + Menaquinone 8  (c0lr)
   Genes: unknown gene

819. 1 4 dihydroxy 2 naphthoate octaprenyltransferase (rxn05267_c0lr)
   2dmmq7 + CO2 + H+ + NADH + PPi -> 1-4-Dihydroxy-2-naphthoate + all-trans-Heptaprenyl diphosphate + NAD  (c0lr)
   Genes: unknown gene